One subsystem of Lreu_LR19 (Lactobacillus_reuteri_MM41A_GEM), a genome-scale metabolic model of Limosilactobacillus reuteri: 16 reactions and 24 genes.
The model file names no subsystems; reactions are grouped by the subsystem or pathway that their identifiers have in BiGG, VMH, KEGG or MetaCyc, so a group may be only a fragment of its pathway.

- D-Erythrose 4-phosphate + H2O + Phosphoenolpyruvate → 2-Dehydro-3-deoxy-D-arabino-heptonate 7-phosphate + Phosphate in the cytosol. 3-deoxy-D-arabino-heptulosonate 7-phosphate synthetase (EC 2.5.1.54), encoded by LLMG_RS00665_missing or LLMG_RS06200_missing.
- 2-Dehydro-3-deoxy-D-arabino-heptonate 7-phosphate → 3-Dehydroquinate + Phosphate in the cytosol. 3-dehydroquinate synthase (EC 4.2.3.4), encoded by LLMG_RS09700_missing.
- 3-Dehydroquinate ⇌ 3-Dehydroshikimate + H2O in the cytosol. 3-dehydroquinate dehydratase, irreversible (EC 4.2.1.10), encoded by LLMG_RS04035_missing.
- 3-Dehydroshikimate + H+ + NADPH ⇌ NADP+ + Shikimate in the cytosol. Shikimate dehydrogenase (EC 1.1.1.25, 1.1.1.282), encoded by LLMG_RS09705_missing.
- ATP + Shikimate → ADP + H+ + Shikimate 5-phosphate in the cytosol. Shikimate kinase (EC 2.7.1.71), encoded by LLMG_RS09635_missing.
- Phosphoenolpyruvate + Shikimate 5-phosphate ⇌ 5-O-(1-Carboxyvinyl)-3-phosphoshikimate + Phosphate in the cytosol. 3-phosphoshikimate 1-carboxyvinyltransferase (EC 2.5.1.19), encoded by LLMG_RS09640_missing.
- 5-O-(1-Carboxyvinyl)-3-phosphoshikimate → Chorismate + Phosphate in the cytosol. Chorismate synthase (EC 4.2.3.5), encoded by LLMG_RS09680_missing.
- Chorismate + L-Glutamine → Anthranilate + L-Glutamate + H+ + Pyruvate in the cytosol. Anthranilate synthase (EC 4.1.3.27), encoded by LLMG_RS05235_missing and LLMG_RS05240_missing.
- Anthranilate + 5-Phospho-alpha-D-ribose 1-diphosphate → Diphosphate + N-(5-Phospho-D-ribosyl)anthranilate in the cytosol. Anthranilate phosphoribosyltransferase (EC 2.4.2.18), encoded by LLMG_RS05245_missing.
- N-(5-Phospho-D-ribosyl)anthranilate ⇌ 1-(2-Carboxyphenylamino)-1-deoxy-D-ribulose 5-phosphate in the cytosol. Phosphoribosylanthranilate isomerase (irreversible) (EC 5.3.1.24), encoded by LLMG_RS05270_missing.
- 1-(2-Carboxyphenylamino)-1-deoxy-D-ribulose 5-phosphate + H+ → C'-(3-Indolyl)-glycerol 3-phosphate + CO2 + H2O in the cytosol. Indole-3-glycerol-phosphate synthase (EC 4.1.1.48), encoded by LLMG_RS05265_missing.
- C'-(3-Indolyl)-glycerol 3-phosphate + L-Serine → Glyceraldehyde 3-phosphate + H2O + L-Tryptophan in the cytosol. Tryptophan synthase (indoleglycerol phosphate) (EC 4.2.1.20), encoded by LLMG_RS05280_missing and LLMG_RS05285_missing.
- 2-Oxoglutarate + L-Phenylalanine ⇌ L-Glutamate + Phenylpyruvate in the cytosol. Phenylalanine transaminase (EC 2.6.1.1, 2.6.1.42, 2.6.1.5, 2.6.1.57, 2.6.1.58, 2.6.1.9), encoded by ((DKZ27_08980 or (DKZ27_06615 or LLMG_RS10105_missing)) or (DKZ27_08410 or lp_2684_missing or lp_1739_missing)) or DKZ27_06770.
- 2-Oxoglutarate + L-Tyrosine ⇌ 3-(4-Hydroxyphenyl)pyruvate + L-Glutamate in the cytosol. Tyrosine transaminase (EC 2.6.1.1, 2.6.1.5, 2.6.1.57, 2.6.1.9), encoded by ((DKZ27_08980 or (DKZ27_06615 or LLMG_RS10105_missing)) or (DKZ27_08410 or lp_2684_missing or lp_1739_missing)) or DKZ27_06770.
- Chorismate → Prephenate in the cytosol. Chorismate mutase (EC 5.4.99.5), encoded by LLMG_RS12465_missing.
- NAD+ + Prephenate → 3-(4-Hydroxyphenyl)pyruvate + CO2 + NADH in the cytosol. Prephenate dehydrogenase (EC 1.3.1.12), encoded by LLMG_RS09645_missing.

Genes: LLMG_RS05245_missing, LLMG_RS05235_missing, LLMG_RS05240_missing, LLMG_RS12465_missing, LLMG_RS09680_missing, LLMG_RS00665_missing, LLMG_RS06200_missing, LLMG_RS09700_missing, LLMG_RS04035_missing, LLMG_RS05265_missing, DKZ27_08980, DKZ27_06615, LLMG_RS10105_missing, DKZ27_08410, lp_2684_missing, lp_1739_missing, DKZ27_06770, LLMG_RS09645_missing, LLMG_RS05270_missing, LLMG_RS09640_missing, LLMG_RS09705_missing, LLMG_RS09635_missing, LLMG_RS05280_missing, LLMG_RS05285_missing

Subsystem: Tyrosine, Tryptophan, and Phenylalanine Metabolism